Path2Models BMID000000140593: Toluene degradation
Organism: Pusillimonas sp. (strain T7-7)
8 reactions and 6 genes.
The model assigns no subsystems; reactions are grouped by the KEGG pathway of their KEGG reaction, so a group may be only a fragment of its pathway. Arrows are two-way because the pipeline did not curate directions.

1. dienelactone hydrolase (MNXR58015_i), EC 3.1.1.45
   H2O + 3-Chloro-2-methyldienelactone <-> H(+) + 3-chloro-2-methyl-maleylacetate  (intracellular)
   Genes: PT7_0456 or PT7_0671

2. dienelactone hydrolase (MNXR10797_i), EC 3.1.1.-, 3.1.1.45
   H2O + 2-chloro-5-methyl-dienelactone <-> H(+) + 2-chloro-5-methyl-maleylacetate  (intracellular)
   Genes: PT7_0456 or PT7_0671

3. R07665 (MNXR17450_i), EC 1.14.13.-
   H2O + 3-hydroxybenzyl alcohol + NAD(+) <-> H(+) + NADH(2-) + 3-phenylphenol + dioxygen  (intracellular)
   Genes: PT7_0642

4. Toluene,NADPH:oxogen oxidoreductase (3-hydroxylating) (MNXR15357_i), EC 1.14.13.-
   H2O + 3-phenylphenol + NADP(+) <-> H(+) + dioxygen + NADPH + toluene  (intracellular)
   Genes: PT7_2459 or PT7_3676

5. toluene,NADH:oxygen oxidoreductase (1,2-hydroxylating) (MNXR7592_i), EC 1.14.12.11
   H(+) + NADH(2-) + dioxygen + toluene <-> toluene-cis-1,2-dihydrodiol + NAD(+)  (intracellular)
   Genes: PT7_2669

6. R07663 (MNXR17448_i), EC 1.14.13.-
   dioxygen + toluene-4-sulfonate <-> sulfate + 4-methylphenol  (intracellular)
   Genes: PT7_0642

7. R05666 (MNXR16250_i)
   toluene <-> 4-methylphenol  (intracellular)
   Genes: PT7_2459

8. toluene, ferredoxin:oxygen oxidoreductase (MNXR15072_i), EC 1.14.13.-, 1.14.15.-
   reduced ferredoxin + dioxygen + toluene <-> oxidized ferredoxin + H2O + benzyl alcohol  (intracellular)
   Genes: PT7_2459

Genes: PT7_0642, PT7_2669, PT7_0456, PT7_0671, PT7_2459, PT7_3676